Degradation of flavonoids - Corynebacterium glutamicum B253
KEGG pathway cgx00946
Organism: Corynebacterium glutamicum B253 (Prokaryotes > Bacteria > Actinomycetota > Corynebacterium)
The steps and any description are KEGG's general ones. This genome's genes are matched to them by orthology.
Class: Metabolism > Biosynthesis of other secondary metabolites

[Reactions]
* Daidzin => Daidzein. Daidzin + H2O <=> Daidzein + beta-D-Glucose (R13051, EC 3.2.1.21). Catalysed by beta-glucosidase: SB89_01725.
* Genistin => Genistein. Genistin + H2O <=> Genistein + beta-D-Glucose (R13052, EC 3.2.1.21). Catalysed by beta-glucosidase: SB89_01725.
* Isoquercitrin => Quercetin. Isoquercitrin + H2O <=> Quercetin + beta-D-Glucose (R13065, EC 3.2.1.21). Catalysed by beta-glucosidase: SB89_01725.
* Naringenin 7-O-beta-D-glucoside => Naringenin. Naringenin 7-O-beta-D-glucoside + H2O <=> Naringenin + beta-D-Glucose (R13081, EC 3.2.1.21). Catalysed by beta-glucosidase: SB89_01725.
